MegaModel for ASV02112;seqs=3053;samples=100 from 1 members (ModelSEED/MicrobiomeNotebooks): Fructose and mannose metabolism
Organism: an organism or community that the file does not name
3 reactions and 10 genes.
The model file names no subsystems; reactions are grouped by the subsystem or pathway that their identifiers have in BiGG, VMH, KEGG or MetaCyc, so a group may be only a fragment of its pathway.

1. D-Fructose 1-Phosphate D-Glyceraldehyde-3-Phosphate-Lyase, EC 4.1.2.13
   D-Fructose 1-phosphate ⇌ Dihydroxyacetone phosphate + D-Glyceraldehyde  (cytosol)
   Genes: BLU78_RS10645
   Rhea 30854; KEGG R02568; MetaNetX MNXR99460

2. GDP-L-Fucose Synthase, EC 1.1.1.271
   GDP-4-dehydro-6-deoxy-alpha-D-mannose(2-) + H+ + NADPH → GDP-L-fucose(2-) + NADP+  (cytosol)
   Genes: BLU78_RS01305
   Rhea 18888; KEGG R05692; MetaNetX MNXR100108

3. Alpha-galactosidase (EC 3.2.1.22)
   mannotriose (beta-1,4) + H2O ⇌ D-Galactose + Melibiose  (cytosol)
   Genes: BLU78_RS07400 or BLU78_RS03025 or BLU78_RS03090 or BLU78_RS07405 or BLU78_RS12055 or BLU78_RS06340 or BLU78_RS00555 or BLU78_RS03030
   MetaNetX MNXR79744

Genes: BLU78_RS10645, BLU78_RS01305, BLU78_RS07400, BLU78_RS03025, BLU78_RS03090, BLU78_RS07405, BLU78_RS12055, BLU78_RS06340, BLU78_RS00555, BLU78_RS03030